Tropane, piperidine and pyridine alkaloid biosynthesis in Corynebacterium pseudotuberculosis 316
Subsystem of Path2Models BMID000000141585, a genome-scale metabolic model of Corynebacterium pseudotuberculosis 316. It holds 2 reactions and 3 genes.
The model assigns no subsystems; reactions are grouped by the KEGG pathway of their KEGG reaction, so a group may be only a fragment of its pathway. Arrows are two-way because the pipeline did not curate directions.

- 2-oxoglutarate + L-phenylalanine ⇌ keto-phenylpyruvate + L-glutamate in the intracellular. L-Phenylalanine:2-oxoglutarate aminotransferase (EC 2.6.1.1, 2.6.1.24, 2.6.1.42, 2.6.1.5, 2.6.1.57, 2.6.1.58, 2.6.1.60, 2.6.1.7, 2.6.1.9), encoded by Cp316_0134 or Cp316_1414 or Cp316_1532.
- pyruvate + L-phenylalanine ⇌ keto-phenylpyruvate + L-alanine zwitterion in the intracellular. L-phenylalanine:pyruvate aminotransferase (EC 2.6.1.58), encoded by Cp316_0134 or Cp316_1414 or Cp316_1532.

Genes: Cp316_0134, Cp316_1414, Cp316_1532